A KEGG organism pathway
Organism: Bifidobacterium catenulatum DSM 16992 = JCM 1194 = LMG 11043 (Prokaryotes > Bacteria > Actinomycetota > Bifidobacterium)
The steps and any description are KEGG's general ones. This genome's genes are matched to them by orthology.
Only part of this genome's gene assignments is listed here.

[Interactions and regulation (reference wiring, genes placed by orthology)]
BBCT_0149 [ptsI] activates BBCT_0148 [ptsH] by phosphorylation.
BBCT_0148 [ptsH] activates BBCT_0350 [bglF] by phosphorylation.
BBCT_0350 [bglF] is linked to Arbutin 6-phosphate/Salicin 6-phosphate (relation type not given).
Arbutin/Salicin is linked to BBCT_0350 [bglF] (relation type not given).

[Genes]
BBCT_0350: beta-glucoside PTS system EIICBA component [K02757; EC 2.7.1.-]
BBCT_0148: phosphocarrier protein HPr [K02784]
BBCT_0149: putative PTS system enzyme I [K08483; EC 2.7.3.9]

This pathway is Phosphotransferase system (PTS) - Bifidobacterium catenulatum DSM 16992 = JCM 1194 = LMG 11043.
KEGG pathway bcat02060
Class: Environmental Information Processing > Membrane transport
